One subsystem of Cecum.out.p_ctg.gfa.seq.fa.len.linear.fa.bin.852 (ParkinsonLab/ChickenGIT_modeling), a genome-scale metabolic model of an organism or community that the file does not name: 7 reactions and 2 genes.

1. L-Cysteine hydrogen-sulfide-lyase (deaminating; pyruvate-forming), EC 4.4.1.1, 4.2.1.15
   H2O + L-Cysteine => H+ + NH3 + Pyruvate + H2S  (cytosol)
   Genes: sequence_4_128997_130256

2. L-Cystine L-Cysteine-lyase (deaminating), EC 4.4.1.1, 4.2.1.15
   H2O + L-Cystine <=> NH3 + Pyruvate + Thiocysteine  (cytosol)
   Genes: sequence_4_128997_130256

3. Cystathionine L-homocysteine-lyase (deaminating), EC 4.4.1.13, 4.4.1.6, 4.4.1.8
   H2O + Cystathionine => NH3 + Pyruvate + Homocysteine  (cytosol)
   Genes: sequence_4_128988_130250

4. Selenocystathionine L-homocysteine-lyase (deaminating), EC 4.4.1.13, 4.4.1.6, 4.4.1.8
   H2O + Selenocystathionine => NH3 + Pyruvate + Selenohomocysteine  (cytosol)
   Genes: sequence_4_128988_130250

5. S-Alkyl-L-cysteine alkylthiol-lyase (deaminating), EC 4.4.1.13, 4.4.1.6, 4.4.1.8
   H2O + H+ + S-Alkyl-L-cysteine => NH3 + Pyruvate + Alkyl thiol  (cytosol)
   Genes: sequence_4_128988_130250

6. RS-CH2-CH(NH3+)COO- thiol-lyase (deaminating), EC 4.4.1.13, 4.4.1.6, 4.4.1.8
   H2O + H+ + S-Aryl-L-cysteine => NH3 + Pyruvate + RSH  (cytosol)
   Genes: sequence_4_128988_130250

7. L-cystathionine L-homocysteine-lyase (deaminating; pyruvate-forming), EC 4.4.1.13, 4.4.1.6, 4.4.1.8
   H2O + (2R)-2-azaniumyl-4-{[(2R)-2-azaniumyl-2-carboxylatoethyl]sulfanyl}butanoate => NH3 + Pyruvate + Homocysteine  (cytosol)
   Genes: sequence_4_128988_130250

Genes: sequence_4_128997_130256, sequence_4_128988_130250

Subsystem: S-(6-hydroxy-4-methylhexan-4-yl)-L-cysteinylglycine degradation